MJR8396C (wtscott31/megasphaera-mjr8396c-gem): mandelate degradation I
Organism: an organism or community that the file does not name
9 reactions and 2 genes.

- H2O + NAD + p-Hydroxybenzaldehyde <=> 2 H+ + NADH + 4-Hydroxybenzoate in the cytosol. 4-hydroxybenzaldehyde:NAD+ oxidoreductase (EC 1.2.1.28), encoded by KQ958206_1_13 or KQ958207_1_45.
- H2O + NADP + p-Hydroxybenzaldehyde <=> 2 H+ + NADPH + 4-Hydroxybenzoate in the cytosol. 4-Hydroxybenzaldehyde:NADP+ oxidoreductase (EC 1.2.1.96), encoded by KQ958206_1_13 or KQ958207_1_45.
- H2O + NAD + Benzaldehyde <=> 2 H+ + NADH + Benzoate in the cytosol. Benzaldehyde:NAD+ oxidoreductase (EC 1.2.1.29), encoded by KQ958206_1_13 or KQ958207_1_45.
- H2O + NADP + p-Tolualdehyde <=> 2 H+ + NADPH + Toluate in the cytosol. p-Methylbenzaldehyde:NADP+ oxidoreductase (EC 1.2.1.28), no gene assigned.
- H2O + NAD + p-Tolualdehyde <=> 2 H+ + NADH + Toluate in the cytosol. Benzaldehyde dehydrogenase (EC 1.2.1.28), no gene assigned.
- H2O + NADP + o-Tolualdehyde <=> 2 H+ + NADPH + o-Toluate in the cytosol. rxn03934 (EC 1.2.1.28), no gene assigned.
- H2O + NADP + m-Tolualdehyde <=> 2 H+ + NADPH + m-toluate in the cytosol. rxn03935 (EC 1.2.1.28), no gene assigned.
- H2O + NAD + m-Tolualdehyde <=> 2 H+ + NADH + m-toluate in the cytosol. Benzaldehyde dehydrogenase (EC 1.2.1.28), no gene assigned.
- H2O + NAD + 3-Hydroxybenzaldehyde <=> 2 H+ + NADH + 3-Hydroxybenzoate in the cytosol. 3-hydroxybenzaldehyde:NAD+ oxidoreductase (EC 1.2.1.28), encoded by KQ958206_1_13 or KQ958207_1_45.